AGORA2 Clostridium botulinum Ba4 str 657: Transport, extracellular (part 1 of 2)
Organism: Clostridium botulinum Ba4 str 657
182 reactions and 183 genes.

1. 4-aminobenzoic acid transport via proton symport
   4-Aminobenzoate [extracellular space] + H+ [extracellular space] -> 4-Aminobenzoate [cytosol] + H+ [cytosol]

2. 5-Aminopentanoate transport via proton symport
   5-Aminopentanoate [extracellular space] + H+ [extracellular space] <-> 5-Aminopentanoate [cytosol] + H+ [cytosol]

3. 5-Fluorouracil transport via Faciliated Diffusion
   5-Fluorouracil [extracellular space] <-> 5-Fluorouracil [cytosol]

4. Acetaldehyde Reversible Transport
   Acetaldehyde [extracellular space] <-> Acetaldehyde [cytosol]

5. N-Acetyl-D-glucosamine transport via PEP:Pyr PTS, EC 2.7.1.69
   N-acetyl-D-glucosamine [extracellular space] + Phosphoenolpyruvate [cytosol] -> N-acetyl-D-glucosamine 6-phosphate(2-) [cytosol] + Pyruvate [cytosol]
   Genes: unknown gene and CLJ_RS16180 and CLJ_RS19505 and CLJ_RS16180

6. acetate transporter
   Acetate [extracellular space] <-> Acetate [cytosol]

7. Adenosylcobalamin transport via ABC system
   Adenosylcobalamin [extracellular space] + ATP [cytosol] + H2O [cytosol] -> Adenosylcobalamin [cytosol] + ADP [cytosol] + H+ [cytosol] + phosphate [cytosol]
   Genes: 515621.3.1248_54.peg or 515621.3.1249_56.peg or 515621.3.1251_55.peg or 515621.3.1681_55.peg or 515621.3.1682_56.peg or 515621.3.1683_54.peg or 515621.3.3342_56.peg or 515621.3.612_55.peg or 515621.3.613_56.peg or 515621.3.614_54.peg

8. L-alanyl-L-aspartate transport via ABC system
   L-alanyl-L-aspartate [extracellular space] + ATP [cytosol] + H2O [cytosol] -> ADP [cytosol] + L-alanyl-L-aspartate [cytosol] + H+ [cytosol] + phosphate [cytosol]
   Genes: (CLJ_RS08610 or CLJ_RS17880) or (CLJ_RS08600 or CLJ_RS17890 or CLJ_RS07600) or (CLJ_RS17885 or CLJ_RS08605) or CLJ_RS05610 or (CLJ_RS07610 or CLJ_RS18505 or CLJ_RS08590 or CLJ_RS17900 or CLJ_RS10435)

9. L-alanyl-L-glutamine transport via ABC system
   L-alanyl-L-glutamine [extracellular space] + ATP [cytosol] + H2O [cytosol] -> ADP [cytosol] + L-alanyl-L-glutamine [cytosol] + H+ [cytosol] + phosphate [cytosol]
   Genes: (CLJ_RS08610 or CLJ_RS17880) or (CLJ_RS08600 or CLJ_RS07600 or CLJ_RS17890) or (CLJ_RS08605 or CLJ_RS17885) or CLJ_RS05610 or (CLJ_RS10435 or CLJ_RS07610 or CLJ_RS18505 or CLJ_RS08590 or CLJ_RS17900)

10. L-alanyl-L-glutamate transport via ABC system
   L-alanyl-L-glutamate [extracellular space] + ATP [cytosol] + H2O [cytosol] -> ADP [cytosol] + L-alanyl-L-glutamate [cytosol] + H+ [cytosol] + phosphate [cytosol]
   Genes: (CLJ_RS17880 or CLJ_RS08610) or (CLJ_RS08600 or CLJ_RS17890 or CLJ_RS07600) or (CLJ_RS08605 or CLJ_RS17885) or CLJ_RS05610 or (CLJ_RS10435 or CLJ_RS17900 or CLJ_RS07610 or CLJ_RS18505 or CLJ_RS08590)

11. L-alanylglycine transport via ABC system
   L-alanylglycine [extracellular space] + ATP [cytosol] + H2O [cytosol] -> ADP [cytosol] + L-alanylglycine [cytosol] + H+ [cytosol] + phosphate [cytosol]
   Genes: (CLJ_RS08610 or CLJ_RS17880) or (CLJ_RS08600 or CLJ_RS17890 or CLJ_RS07600) or (CLJ_RS08605 or CLJ_RS17885) or CLJ_RS05610 or (CLJ_RS17900 or CLJ_RS08590 or CLJ_RS07610 or CLJ_RS18505 or CLJ_RS10435)

12. L-alanyl-L-histidine transport via ABC system
   L-alanyl-L-histidine [extracellular space] + ATP [cytosol] + H2O [cytosol] -> ADP [cytosol] + L-alanyl-L-histidine [cytosol] + H+ [cytosol] + phosphate [cytosol]
   Genes: (CLJ_RS17880 or CLJ_RS08610) or (CLJ_RS08600 or CLJ_RS07600 or CLJ_RS17890) or (CLJ_RS08605 or CLJ_RS17885) or CLJ_RS05610 or (CLJ_RS10435 or CLJ_RS18505 or CLJ_RS07610 or CLJ_RS08590 or CLJ_RS17900)

13. L-alanyl-L-leucine transport via ABC system
   L-alanyl-L-leucine [extracellular space] + ATP [cytosol] + H2O [cytosol] -> ADP [cytosol] + L-alanyl-L-leucine [cytosol] + H+ [cytosol] + phosphate [cytosol]
   Genes: (CLJ_RS17880 or CLJ_RS08610) or (CLJ_RS08600 or CLJ_RS17890 or CLJ_RS07600) or (CLJ_RS08605 or CLJ_RS17885) or CLJ_RS05610 or (CLJ_RS10435 or CLJ_RS17900 or CLJ_RS08590 or CLJ_RS07610 or CLJ_RS18505)

14. L-alanyl-L-threonine transport via ABC system
   L-alanyl-L-threonine [extracellular space] + ATP [cytosol] + H2O [cytosol] -> ADP [cytosol] + L-alanyl-L-threonine [cytosol] + H+ [cytosol] + phosphate [cytosol]
   Genes: (CLJ_RS08610 or CLJ_RS17880) or (CLJ_RS08600 or CLJ_RS07600 or CLJ_RS17890) or (CLJ_RS08605 or CLJ_RS17885) or CLJ_RS05610 or (CLJ_RS17900 or CLJ_RS08590 or CLJ_RS18505 or CLJ_RS07610 or CLJ_RS10435)

15. L-alanine transport in via proton symport
   L-alanine [extracellular space] + H+ [extracellular space] -> L-alanine [cytosol] + H+ [cytosol]

16. Alanine-Sodium symporter
   L-alanine [extracellular space] + Sodium [extracellular space] <-> L-alanine [cytosol] + Sodium [cytosol]
   Genes: CLJ_RS07715

17. Allatoin transport in via proton symport
   Allantoin [extracellular space] + H+ [extracellular space] <-> Allantoin [cytosol] + H+ [cytosol]
   Genes: CLJ_RS12415

18. arbutin transport via PEP:Pyr PTS
   Arbutin [extracellular space] + Phosphoenolpyruvate [cytosol] -> Arbutin 6-phosphate [cytosol] + Pyruvate [cytosol]
   Genes: unknown gene and CLJ_RS04940 and CLJ_RS19505 and CLJ_RS04940 and CLJ_RS04940

19. L-arginine transport via ABC system, EC 3.6.3.21
   L-arginine [extracellular space] + ATP [cytosol] + H2O [cytosol] -> ADP [cytosol] + L-arginine [cytosol] + H+ [cytosol] + phosphate [cytosol]
   Genes: 515621.3.2430_30.peg

20. Y+Lat2 Utilized Transport
   L-arginine [extracellular space] + Ornithine [cytosol] <-> L-arginine [cytosol] + Ornithine [extracellular space]
   Genes: 515621.3.1754.peg or 515621.3.1919.peg

21. L arginine transport in via proton symport
   L-arginine [extracellular space] + H+ [extracellular space] -> L-arginine [cytosol] + H+ [cytosol]

22. arsenobetaine transport in via proton symport
   Arsenobetaine [extracellular space] + H+ [extracellular space] <-> Arsenobetaine [cytosol] + H+ [cytosol]
   Genes: CLJ_RS07175

23. arsenite transport via diffusion
   arsenite [extracellular space] <-> arsenite [cytosol]
   Genes: CLJ_RS04190

24. Arsenate transport via permease
   arsenate [extracellular space] <-> arsenate [cytosol]
   Genes: CLJ_RS04190

25. L-aspartate reversible transport via proton symport
   L-aspartate [extracellular space] + H+ [extracellular space] <-> L-aspartate [cytosol] + H+ [cytosol]

26. Biotin transport via ABC system
   ATP [cytosol] + Biotin [extracellular space] + H2O [cytosol] -> ADP [cytosol] + Biotin [cytosol] + H+ [cytosol] + phosphate [cytosol]
   Genes: 515621.3.1188_16.peg or 515621.3.2676_16.peg

27. butanesulfonate transport via ABC system
   ATP [cytosol] + butanesulfonate [extracellular space] + H2O [cytosol] -> ADP [cytosol] + butanesulfonate [cytosol] + H+ [cytosol] + phosphate [cytosol]
   Genes: unknown genes and CLJ_RS08660

28. Butyrate Transport via Proton Symport, Reversible
   Butyrate [extracellular space] + H+ [extracellular space] <-> Butyrate [cytosol] + H+ [cytosol]

29. Benzamide transport via proton symport
   Benzamide [extracellular space] + H+ [extracellular space] <-> Benzamide [cytosol] + H+ [cytosol]

30. beta-glucuronidase reaction product export Benzoate
   benzoate [cytosol] -> benzoate [extracellular space]

31. Lysine/Cadaverine antiporter
   1,5-Diaminopentane [cytosol] + H+ [extracellular space] + L-lysine [extracellular space] <-> 1,5-Diaminopentane [extracellular space] + H+ [cytosol] + L-lysine [cytosol]
   Genes: CLJ_RS04340 or CLJ_RS04345

32. L-lysine reversible transport via proton symport
   H+ [extracellular space] + L-lysine [extracellular space] <-> H+ [cytosol] + L-lysine [cytosol]

33. Calcium transport via proton antiport, irreversible
   calcium(2+) [extracellular space] + H+ [cytosol] -> calcium(2+) [cytosol] + H+ [extracellular space]

34. Cob(1)alamin transport via ABC system, EC 3.6.3.33
   ATP [cytosol] + Cob(I)alamin [extracellular space] + H2O [cytosol] -> ADP [cytosol] + Cob(I)alamin [cytosol] + H+ [cytosol] + phosphate [cytosol]
   Genes: (CLJ_RS06380 or CLJ_RS05535 or CLJ_RS08510 or CLJ_RS03165) and (CLJ_RS06390 or CLJ_RS03155) and unknown gene and (CLJ_RS03160 or CLJ_RS06385)

35. Cob(II)alamin transport via ABC system
   ATP [cytosol] + Cob(II)alamin [extracellular space] + H2O [cytosol] -> ADP [cytosol] + Cob(II)alamin [cytosol] + H+ [cytosol] + phosphate [cytosol]
   Genes: (CLJ_RS03160 or CLJ_RS06385) and (CLJ_RS03155 or CLJ_RS06390) and (CLJ_RS06380 or CLJ_RS05535 or CLJ_RS08510 or CLJ_RS03165)

36. cadmium transport out via ABC system, EC 3.6.3.3, 3.6.3.46
   ATP [cytosol] + Cadmium [cytosol] + H2O [cytosol] -> ADP [cytosol] + Cadmium [extracellular space] + H+ [cytosol] + phosphate [cytosol]
   Genes: CLJ_RS08040 or CLJ_RS12540 or CLJ_RS08030

37. cadmium transport out via antiport, reversible
   Cadmium [cytosol] + H+ [extracellular space] + potassium [extracellular space] <-> Cadmium [extracellular space] + H+ [cytosol] + potassium [cytosol]
   Genes: CLJ_RS09410

38. potassium transport via uniport reversible (facilitated diffusion)
   potassium [extracellular space] <-> potassium [cytosol]

39. potassium proton antiporter irreversible
   H+ [extracellular space] + potassium [cytosol] -> H+ [cytosol] + potassium [extracellular space]
   Genes: CLJ_RS17795 or CLJ_RS08390 or (CLJ_RS08385 or CLJ_RS17790)

40. Zinc transport out via antiport
   H+ [extracellular space] + potassium [extracellular space] + Zinc [cytosol] <-> H+ [cytosol] + potassium [cytosol] + Zinc [extracellular space]
   Genes: CLJ_RS09410

41. zinc transport via ABC system, EC 3.6.3.5
   ATP [cytosol] + H2O [cytosol] + Zinc [extracellular space] -> ADP [cytosol] + H+ [cytosol] + phosphate [cytosol] + Zinc [cytosol]
   Genes: (CLJ_RS18775 or CLJ_RS08630) and CLJ_RS08625 and CLJ_RS08620

42. cellobiose transport via PEPPyr PTS
   cellobiose [extracellular space] + Phosphoenolpyruvate [cytosol] -> 6-Phospho-beta-D-glucosyl-(1,4)-D-glucose [cytosol] + Pyruvate [cytosol]
   Genes: (CLJ_RS18980 and CLJ_RS18995) or CLJ_RS18985

43. L-cysteinylglycine transport via ABC system
   ATP [cytosol] + L-cysteinylglycine [extracellular space] + H2O [cytosol] -> ADP [cytosol] + L-cysteinylglycine [cytosol] + H+ [cytosol] + phosphate [cytosol]
   Genes: (CLJ_RS17880 or CLJ_RS08610) or (CLJ_RS07600 or CLJ_RS17890 or CLJ_RS08600) or (CLJ_RS17885 or CLJ_RS08605) or CLJ_RS05610 or (CLJ_RS10435 or CLJ_RS08590 or CLJ_RS07610 or CLJ_RS18505 or CLJ_RS17900)

44. choline transport via proton symport, reversible
   Choline [extracellular space] + H+ [extracellular space] <-> Choline [cytosol] + H+ [cytosol]

45. CO2 Transporter via Diffusion
   CO2 [extracellular space] <-> CO2 [cytosol]

46. cobalt transport in/out via permease (no H+)
   Co2+ [cytosol] <-> Co2+ [extracellular space]
   Genes: CLJ_RS01815 or CLJ_RS15045

47. chromate transport out via proton antiport
   chromate [cytosol] + H+ [extracellular space] <-> chromate [extracellular space] + H+ [cytosol]
   Genes: CLJ_RS04370 or CLJ_RS04365

48. cytosine transport in via proton symport
   cytosine [extracellular space] + H+ [extracellular space] -> cytosine [cytosol] + H+ [cytosol]
   Genes: (WP_012721410.1 and unknown gene) or CLJ_RS12415

49. L-cysteine reversible transport via proton symport
   L-cysteine [extracellular space] + H+ [extracellular space] <-> L-cysteine [cytosol] + H+ [cytosol]

50. Dextrin uptake via ABC transporter
   ATP [cytosol] + Dextrin [extracellular space] + H2O [cytosol] -> ADP [cytosol] + Dextrin [cytosol] + H+ [cytosol] + phosphate [cytosol]

51. Gemcitabine (2,2-difluorodeoxycytidine) Purine nucleoside ABC transporter
   ATP [cytosol] + Gemcitabine [extracellular space] + H2O [cytosol] -> ADP [cytosol] + Gemcitabine [cytosol] + H+ [cytosol] + phosphate [cytosol]

52. 2,2-Difluorodeoxyuridine export
   2,2-Difluorodeoxyuridine [cytosol] -> 2,2-Difluorodeoxyuridine [extracellular space]

53. 5,6-Dihydro 5-Fluoro Uracil Transport via Faciliated Diffusion
   5,6-Dihydro-5-fluorouracil [extracellular space] <-> 5,6-Dihydro-5-fluorouracil [cytosol]

54. Deoxyribose transport via ABC system
   ATP [cytosol] + 2-deoxy-D-ribose [extracellular space] + H2O [cytosol] -> ADP [cytosol] + 2-deoxy-D-ribose [cytosol] + H+ [cytosol] + phosphate [cytosol]
   Genes: CLJ_RS07835 and CLJ_RS07845 and CLJ_RS07830 and unknown gene

55. D-Lactate Transport via Proton Symport
   H+ [extracellular space] + D-lactate [extracellular space] <-> H+ [cytosol] + D-lactate [cytosol]

56. ethanesulfonate transport via ABC system
   ATP [cytosol] + ethanesulfonate [extracellular space] + H2O [cytosol] -> ADP [cytosol] + ethanesulfonate [cytosol] + H+ [cytosol] + phosphate [cytosol]
   Genes: unknown genes and CLJ_RS08660

57. ethanol reversible transport via proton symport
   Ethanol [extracellular space] + H+ [extracellular space] <-> Ethanol [cytosol] + H+ [cytosol]

58. 5-fluorocytosine transport via Faciliated Diffusion
   5-Fluorocytosine [extracellular space] <-> 5-Fluorocytosine [cytosol]

59. iron (II) transport via ABC system
   ATP [cytosol] + Fe2+ [extracellular space] + H2O [cytosol] -> ADP [cytosol] + Fe2+ [cytosol] + H+ [cytosol] + phosphate [cytosol]
   Genes: CLJ_RS05625 or CLJ_RS06685 or CLJ_RS06915 or CLJ_RS05620

60. iron (III) transport via ABC system, EC 3.6.3.30
   ATP [cytosol] + Fe3+ [extracellular space] + H2O [cytosol] -> ADP [cytosol] + Fe3+ [cytosol] + H+ [cytosol] + phosphate [cytosol]

61. Ferrichrome transport via ABC module
   ATP [cytosol] + Ferrichrome [extracellular space] + H2O [cytosol] -> ADP [cytosol] + Ferrichrome [cytosol] + H+ [cytosol] + phosphate [cytosol]
   Genes: unknown genes and (CLJ_RS03200 or CLJ_RS05115)

62. iron (III) dicitrate transport via ABC system
   ATP [cytosol] + 2 Citrate [extracellular space] + Fe3+ [extracellular space] + H2O [cytosol] -> ADP [cytosol] + 2 Citrate [cytosol] + Fe3+ [cytosol] + H+ [cytosol] + phosphate [cytosol]
   Genes: (CLJ_RS05100 or CLJ_RS05105 or CLJ_RS05520) or (CLJ_RS05525 or CLJ_RS05530)

63. formate transport via diffusion
   Formate [extracellular space] <-> Formate [cytosol]

64. D-fructose transport via PEP:Pyr PTS
   D-Fructose [extracellular space] + Phosphoenolpyruvate [cytosol] -> D-Fructose 1-phosphate [cytosol] + Pyruvate [cytosol]
   Genes: unknown genes and CLJ_RS12010 and CLJ_RS19505 and unknown gene

65. Galactitol transport via PEP:Pyr PTS
   galactitol [extracellular space] + Phosphoenolpyruvate [cytosol] -> Galactitol 1-phosphate [cytosol] + Pyruvate [cytosol]
   Genes: unknown genes and CLJ_RS19505 and unknown gene

66. D-galactose transport via ABC system, EC 3.6.3.17
   ATP [cytosol] + D-Galactose [extracellular space] + H2O [cytosol] -> ADP [cytosol] + D-Galactose [cytosol] + H+ [cytosol] + phosphate [cytosol]

67. D-glucosamine transport via PEP:Pyr PTS
   D-Glucosamine [extracellular space] + Phosphoenolpyruvate [cytosol] -> D-Glucosamine 6-phosphate [cytosol] + Pyruvate [cytosol]
   Genes: unknown gene and CLJ_RS19505

68. D-glucose transport via ABC system, EC 3.6.3.17
   ATP [cytosol] + D-glucose [extracellular space] + H2O [cytosol] -> ADP [cytosol] + D-glucose [cytosol] + H+ [cytosol] + phosphate [cytosol]

69. D-glucose transport via PEP:Pyr PTS
   D-glucose [extracellular space] + Phosphoenolpyruvate [cytosol] -> D-Glucose 6-phosphate [cytosol] + Pyruvate [cytosol]
   Genes: ((CLJ_RS08430 or CLJ_RS15765 or CLJ_RS03045) and (CLJ_RS08430 or CLJ_RS03045 or CLJ_RS15765) and (CLJ_RS03045 or CLJ_RS15765 or CLJ_RS16175 or CLJ_RS08430 or CLJ_RS03010)) or ((CLJ_RS08430 or CLJ_RS15765 or CLJ_RS03045) and (CLJ_RS03045 or CLJ_RS15765 or CLJ_RS16175 or CLJ_RS08430 or CLJ_RS03010) and CLJ_RS19505 and unknown gene and (CLJ_RS15765 or CLJ_RS03045 or CLJ_RS08430)) or ((CLJ_RS03035 or CLJ_RS09775 or CLJ_RS02995 or CLJ_RS03090) and (CLJ_RS02995 or CLJ_RS03090 or CLJ_RS03035 or CLJ_RS09775))

70. L-glutamine reversible transport via proton symport
   L-glutamine [extracellular space] + H+ [extracellular space] <-> L-glutamine [cytosol] + H+ [cytosol]

71. L-glutamate transport via proton symport, reversible
   L-glutamate [extracellular space] + H+ [extracellular space] <-> L-glutamate [cytosol] + H+ [cytosol]
   Genes: CLJ_RS02795

72. Glycyl-L-asparagine transport via ABC system
   ATP [cytosol] + Glycyl-L-asparagine [extracellular space] + H2O [cytosol] -> ADP [cytosol] + Glycyl-L-asparagine [cytosol] + H+ [cytosol] + phosphate [cytosol]
   Genes: (CLJ_RS17880 or CLJ_RS08610) or (CLJ_RS07600 or CLJ_RS17890 or CLJ_RS08600) or (CLJ_RS08605 or CLJ_RS17885) or CLJ_RS05610 or (CLJ_RS10435 or CLJ_RS17900 or CLJ_RS18505 or CLJ_RS07610 or CLJ_RS08590)

73. Glycyl-L-aspartate transport via ABC system
   ATP [cytosol] + Glycyl-L-aspartate [extracellular space] + H2O [cytosol] -> ADP [cytosol] + Glycyl-L-aspartate [cytosol] + H+ [cytosol] + phosphate [cytosol]
   Genes: (CLJ_RS08610 or CLJ_RS17880) or (CLJ_RS08600 or CLJ_RS07600 or CLJ_RS17890) or (CLJ_RS17885 or CLJ_RS08605) or CLJ_RS05610 or (CLJ_RS10435 or CLJ_RS18505 or CLJ_RS07610 or CLJ_RS08590 or CLJ_RS17900)

74. Glycine betaine transport via ABC system
   ATP [cytosol] + glycine betaine [extracellular space] + H2O [cytosol] -> ADP [cytosol] + glycine betaine [cytosol] + H+ [cytosol] + phosphate [cytosol]
   Genes: CLJ_RS09930

75. Glycine betaine transport via proton symport, reversible
   glycine betaine [extracellular space] + H+ [extracellular space] <-> glycine betaine [cytosol] + H+ [cytosol]
   Genes: CLJ_RS07175

76. sn-Glycerol 3-phosphate transport via ABC system, EC 3.6.3.20
   ATP [cytosol] + Glycerol 3-phosphate [extracellular space] + H2O [cytosol] -> ADP [cytosol] + Glycerol 3-phosphate [cytosol] + H+ [cytosol] + phosphate [cytosol]
   Genes: CLJ_RS09305

77. glycerol-3-phosphate transport in via proton symport irreversible
   Glycerol 3-phosphate [extracellular space] + H+ [extracellular space] -> Glycerol 3-phosphate [cytosol] + H+ [cytosol]
   Genes: CLJ_RS06885 or WP_012721178.1

78. Gly-Cys ABC transporter
   ATP [cytosol] + Gly-Cys [extracellular space] + H2O [cytosol] -> ADP [cytosol] + Gly-Cys [cytosol] + H+ [cytosol] + phosphate [cytosol]
   Genes: (CLJ_RS17880 or CLJ_RS08610) or (CLJ_RS17890 or CLJ_RS07600 or CLJ_RS08600) or (CLJ_RS17885 or CLJ_RS08605) or CLJ_RS05610 or (CLJ_RS08590 or CLJ_RS07610 or CLJ_RS18505 or CLJ_RS17900 or CLJ_RS10435)

79. Glycerol Transport via Channel
   Glycerol [cytosol] <-> Glycerol [extracellular space]
   Genes: CLJ_RS15925

80. Glycyl-L-glutamine transport via ABC system
   ATP [cytosol] + Glycyl-L-glutamine [extracellular space] + H2O [cytosol] -> ADP [cytosol] + Glycyl-L-glutamine [cytosol] + H+ [cytosol] + phosphate [cytosol]
   Genes: (CLJ_RS08610 or CLJ_RS17880) or (CLJ_RS08600 or CLJ_RS07600 or CLJ_RS17890) or (CLJ_RS08605 or CLJ_RS17885) or CLJ_RS05610 or (CLJ_RS17900 or CLJ_RS08590 or CLJ_RS18505 or CLJ_RS07610 or CLJ_RS10435)

81. Glycyl-L-glutamate transport via ABC system
   ATP [cytosol] + Glycyl-L-glutamate [extracellular space] + H2O [cytosol] -> ADP [cytosol] + Glycyl-L-glutamate [cytosol] + H+ [cytosol] + phosphate [cytosol]
   Genes: (CLJ_RS17880 or CLJ_RS08610) or (CLJ_RS17890 or CLJ_RS07600 or CLJ_RS08600) or (CLJ_RS17885 or CLJ_RS08605) or CLJ_RS05610 or (CLJ_RS17900 or CLJ_RS18505 or CLJ_RS07610 or CLJ_RS08590 or CLJ_RS10435)

82. Transport of Glycylleucine by the Apical Pept1 Amino Acid Transporters
   Glycylleucine [extracellular space] + H+ [extracellular space] -> Glycylleucine [cytosol] + H+ [cytosol]
   Genes: (CLJ_RS17880 or CLJ_RS08610) or (CLJ_RS07600 or CLJ_RS17890 or CLJ_RS08600) or (CLJ_RS17885 or CLJ_RS08605) or CLJ_RS05610 or (CLJ_RS10435 or CLJ_RS17900 or CLJ_RS08590 or CLJ_RS07610 or CLJ_RS18505)

83. Glycyl-L-methionine transport via ABC system
   ATP [cytosol] + Glycyl-L-methionine [extracellular space] + H2O [cytosol] -> ADP [cytosol] + Glycyl-L-methionine [cytosol] + H+ [cytosol] + phosphate [cytosol]
   Genes: (CLJ_RS08610 or CLJ_RS17880) or (CLJ_RS07600 or CLJ_RS17890 or CLJ_RS08600) or (CLJ_RS17885 or CLJ_RS08605) or CLJ_RS05610 or (CLJ_RS07610 or CLJ_RS18505 or CLJ_RS08590 or CLJ_RS17900 or CLJ_RS10435)

84. Glycyl-L-phenylalanine transport via ABC system
   ATP [cytosol] + Glycylphenylalanine [extracellular space] + H2O [cytosol] -> ADP [cytosol] + Glycylphenylalanine [cytosol] + H+ [cytosol] + phosphate [cytosol]
   Genes: (CLJ_RS08610 or CLJ_RS17880) or (CLJ_RS07600 or CLJ_RS17890 or CLJ_RS08600) or (CLJ_RS17885 or CLJ_RS08605) or CLJ_RS05610 or (CLJ_RS17900 or CLJ_RS08590 or CLJ_RS07610 or CLJ_RS18505 or CLJ_RS10435)

85. Glycyl-L-proline transport via ABC system
   ATP [cytosol] + Glycylproline [extracellular space] + H2O [cytosol] -> ADP [cytosol] + Glycylproline [cytosol] + H+ [cytosol] + phosphate [cytosol]
   Genes: (CLJ_RS08610 or CLJ_RS17880) or (CLJ_RS07600 or CLJ_RS17890 or CLJ_RS08600) or (CLJ_RS17885 or CLJ_RS08605) or CLJ_RS05610 or (CLJ_RS10435 or CLJ_RS07610 or CLJ_RS18505 or CLJ_RS08590 or CLJ_RS17900)